H. lacustris strain nies (asaldivar93/haematococcus_lacustris): genome-scale metabolic model of an organism or community that the file does not name
File nies144.xml in the GitHub repository asaldivar93/haematococcus_lacustris.

The model has 2321 reactions, 1785 metabolites and 879 genes. Metabolites by compartment: cytoplasm 761, chloroplast 533, mitochondrion 265, extracellular 105, glyoxysome 72, thylakoid 49.
The model file names no subsystems; reactions are grouped by the subsystem or pathway that their identifiers have in BiGG, VMH, KEGG or MetaCyc, so a group may be only a fragment of its pathway.

Subsystems (reactions, genes):
- Glycerolipid metabolism: 321, 22
- Reactions with no subsystem: 232, 144
- Glycerophospholipid metabolism: 64, 16
- G_Transport, chloroplast: 63, 15
- Cell Envelope Biosynthesis: 59, 12
- Transport, chloroplast: 58, 39
- G_Transport, mitochondria: 55, 13
- G_Transport, extracellular: 51, 4
- G Exchange: 50, 0
- G_Glycerophospholipid metabolism: 39, 6
- G_Purine metabolism: 34, 7
- Transport: 32, 21
- Porphyrin and chlorophyll metabolism: 32, 22
- Transport, mitochondria: 32, 18
- Cofactor and Prosthetic Group Biosynthesis: 28, 24
- Purine metabolism: 27, 23
- G Demand: 26, 0
- G_Glycerolipid metabolism: 26, 3
- G_Pyrimidine metabolism: 26, 8
- G_Biosynthesis of steroids: 25, 10
- G_Transport, glyoxysome: 22, 4
- Exchange and demand reactions: 22, 0
- G_Transport, thylakoid lumen: 20, 1
- Membrane Lipid Metabolism: 20, 10
- Pyrimidine metabolism: 20, 8
- Fatty Acid Metabolism: 19, 7
- Carotenoid biosynthesis: 18, 15
- Glycolysis / Gluconeogenesis: 18, 11
- Biosynthesis of steroids: 17, 19
- Arginine and proline metabolism: 17, 19
- Fatty acid oxidation: 16, 5
- Nucleotide Salvage Pathway: 16, 17
- Alternate Carbon Metabolism: 16, 17
- Transport, Mitochondrial: 15, 11
- Transport, extracellular: 15, 10
- Phenylalanine, tyrosine and tryptophan biosynthesis: 15, 13
- G_Arginine and proline metabolism: 14, 5
- Valine, leucine, and isoleucine metabolism: 14, 9
- Propanoate metabolism: 14, 9
- Pyruvate metabolism: 14, 11
- Valine, leucine and isoleucine degradation: 14, 8
- Pentose phosphate pathway: 13, 15
- Cysteine Metabolism: 13, 9
- Selenoamino acid metabolism: 13, 8
- G_Spectral decomposition: 12, 0
- Glycine, serine and threonine metabolism: 12, 11
- Methionine Metabolism: 12, 8
- G_Porphyrin and chlorophyll metabolism: 11, 3
- One carbon pool by folate: 11, 8
- Fatty acid elongation in mitochondria: 11, 3
- Inositol phosphate metabolism: 11, 8
- G_Pyruvate metabolism: 10, 5
- G_Retinol metabolism: 10, 1
- Purine and Pyrimidine Biosynthesis: 10, 8
- Glutamate metabolism: 10, 17
- G_Carotenoid biosynthesis: 9, 6
- Histidine metabolism: 9, 8
- Nucleotides: 9, 3
- G_Ubiquinone and other terpenoid-quinone biosynthesis: 8, 1
- Butanoate metabolism: 8, 8
- Fructose and mannose metabolism: 8, 6
- G_Nicotinate and nicotinamide metabolism: 7, 2
- G_Propanoate metabolism: 7, 1
- Transport, glyoxysome: 7, 17
- Folate Metabolism: 7, 6
- Starch and sucrose metabolism: 7, 9
- Folate biosynthesis: 7, 6
- Pantothenate and CoA biosynthesis: 7, 4
- Galactose metabolism: 7, 10
- G_Histidine metabolism: 6, 2
- G_Lysine biosynthesis: 6, 2
- G_Riboflavin metabolism: 6, 0
- G_Starch and sucrose metabolism: 6, 3
- Drug metabolism - cytochrome P450: 6, 3
- Starch metabolism: 6, 3
- Fatty acid biosynthesis: 6, 9
- Tryptophan metabolism: 6, 7
- Nitrogen metabolism: 6, 11
- Threonine and Lysine Metabolism: 6, 6
- G_Arginine and proline metabolism;Urea cycle and metabolism of amino groups: 5, 5
- G_Drug metabolism - cytochrome P450: 5, 1
- G_Glycolysis / Gluconeogenesis;Alanine and aspartate metabolism: 5, 3
- G_Inositol phosphate metabolism: 5, 3
- G_Methionine metabolism: 5, 2
- G_Pantothenate and CoA biosynthesis: 5, 3
- G Photosynthesis: 5, 1
- G_Selenoamino acid metabolism: 5, 3
- G_Valine, leucine and isoleucine biosynthesis: 5, 2
- G_alpha-Linolenic acid metabolism: 5, 0
- Drug metabolism - other enzymes: 5, 6
- Alanine and Aspartate Metabolism: 5, 5
- Valine, leucine and isoleucine biosynthesis: 5, 4
- Oxidative Phosphorylation: 5, 4
- beta-Alanine metabolism: 5, 5
- Citric Acid Cycle: 5, 4
- Riboflavin metabolism: 5, 5
- Ascorbate metabolism: 5, 5
- Glutathione metabolism: 5, 6
- G_Butanoate metabolism: 4, 9
- G_Carbon fixation: 4, 3
- G_Cysteine and methionine metabolism: 4, 2
- G_Glycine, serine and threonine metabolism: 4, 1
- G_Glyoxylate metabolism: 4, 3
- G_Nitrogen metabolism;Histidine metabolism: 4, 0
- G_Brassinosteroid biosynthesis: 4, 3
- Fatty acid activation: 4, 1
- Polyamine metabolism: 4, 4
- Carbon fixation: 4, 4
- Cysteine and methionine metabolism: 4, 2
- Tyrosine, Tryptophan, and Phenylalanine Metabolism: 4, 4
- Photosynthesis: 4, 4
- Biosynthesis of unsaturated fatty acids: 4, 4
- Pentose and glucuronate interconversions: 4, 5
- G_Cofactor recycling: 3, 1
- G Biomass: 3, 0
- G_beta-Alanine metabolism: 3, 2
- G_Folate biosynthesis: 3, 0
- G_Fructose and mannose metabolism: 3, 2
- G_Glutamate metabolism: 3, 2
- G_Glycolysis / Gluconeogenesis;Carbon fixation: 3, 2
- G_Pentose phosphate pathway;Carbon fixation: 3, 2
- G_Phenylalanine, tyrosine and tryptophan biosynthesis: 3, 2
- G_Sulfur metabolism: 3, 0
- G_Glyoxylate and dicarboxylate metabolism: 3, 1
- G_Biotin metabolism: 3, 3
- Glyoxylate Metabolism: 3, 3
- Sphingolipid metabolism: 3, 3
- Tyrosine metabolism: 3, 3
- Amino sugar and nucleotide sugar metabolism: 3, 3
- Retinol metabolism: 3, 2
- Nicotinate and nicotinamide metabolism: 3, 3
- Valine, leucine and isoleucine degradation;Valine, leucine and isoleucine biosynthesis: 3, 1
- Cholesterol metabolism: 3, 4
- Pyruvate metabolism;Glyoxylate metabolism: 3, 3
- Thiamine metabolism: 3, 2
- G_Amino sugar and nucleotide sugar metabolism: 2, 0
- G_Ascorbate and aldarate metabolism: 2, 3
- G_Glutamate metabolism;Nitrogen metabolism;Arginine and proline metabolism: 2, 3
- G_Glutathione metabolism: 2, 5
- G_Glycolysis / Gluconeogenesis: 2, 1
- G_Nitrogen metabolism: 2, 1
- G_Oxidative phosphorylation: 2, 2
- G_TCA cycle;CO2 fixation: 2, 2
- G_TCA cycle;Pyruvate metabolism;Carbon fixation: 2, 1
- G_Valine, leucine and isoleucine degradation: 2, 1
- G_Vitamin B6 metabolism: 2, 2
- G_Purine Metabolism: 2, 0
- G_Thiamine metabolism: 2, 1
- G_Lipoic acid metabolism: 2, 0
- G_Biosynthesis of Steroids: 2, 0
- NAD Metabolism: 2, 2
- Glycolysis / Gluconeogenesis;Pyruvate metabolism: 2, 2
- Linoleic acid metabolism: 2, 2
- Sulfur metabolism: 2, 2
- Glycine, serine and threonine metabolism;Lysine biosynthesis: 2, 2
- TCA cycle: 2, 2
- Phenylalanine metabolism: 2, 2
- Glyoxylate metabolism;Pyruvate metabolism: 2, 1
- Lysine metabolism: 2, 2
- Vitamin B6 metabolism: 2, 2
- Biosynthesis of steroids: Ubiquinone/Terpenoid-quinone biosynthesis: 2, 1
- Purine metabolism (De novo): 2, 2
- Transport of unknown mechanism: 2, 2
- Urea degradation: 2, 3
- Glutamate metabolism;Nitrogen metabolism: 2, 7
- Glycolysis / Gluconeogenesis;Carbon fixation: 2, 1
- Amino acid metabolism: Proline and Arginine metabolism: 2, 2
- Ascorbate and aldarate metabolism: 2, 1
- glycogen degradation I: 2, 4
- G_Starch metabolism: 1, 0
- G_Protein synthesis: 1, 0
- G_ATP maintenance: 1, 0
- G_Alanine and aspartate metabolism;Nitrogen metabolism: 1, 1
- G_Cysteine metabolism: 1, 1
- G_Cysteine metabolism;Sulfur metabolism: 1, 1
- G_Fatty acid biosynthesis: 1, 1
- G_Galactose metabolism: 1, 0
- G_Glutamate metabolism;Nitrogen metabolism: 1, 0
- G_Glycolysis / Gluconeogenesis;Alanine and aspartate metabolism;Glycine, serine and threonine metabolism: 1, 1
- G_Glycolysis / Gluconeogenesis;Valine, leucine and isoleucine degradation: 1, 1
- G_Methane metabolism: 1, 1
- G_Polyamine metabolism: 1, 1
- G_Pyruvate metabolism;CO2 fixation: 1, 0
- G_TCA cycle: 1, 1
- G_TCA cycle;Carbon fixation;CO2 fixation: 1, 1
- G_Tyrosine metabolism: 1, 0
- Aminosugars metabolism: 1, 1
- Fatty acid synthesis: 1, 1
- Cysteine metabolism;Sulfur metabolism: 1, 1
- Aminobenzoate degradation: 1, 1
- Tetrahydrobiopterin: 1, 1
- Glutamate metabolism;Glutathione metabolism: 1, 1
- Channel-type facilitator: 1, 1
- Glycolysis / Gluconeogenesis;Alanine and aspartate metabolism: 1, 1
- Glycogen and sucrose metabolism: 1, 4
- Glyoxylate and dicarboxylate metabolism: 1, 1
- Citrate cycle (TCA cycle): 1, 1
- Transport, Glycosomal: 1, 2
- tRNA charging: 1, 1
- Cofactor biosynthesis: Thiamine (B1): 1, 1
- Methionine metabolism;Urea cycle and metabolism of amino groups: 1, 1
- Cofactor and Prosthetic Group Biosynthesis, Pantothenate and CoA Biosynthesis: 1, 1
- Alanine and aspartate metabolism;Glycine, serine and threonine metabolism: 1, 1
- Methylglyoxal Metabolism: 1, 1
- Calvin cycle/Pentose phosphate pathway: 1, 1
- Sterol Metabolism: 1, 1
- Urea cycle and metabolism of amino groups: 1, 1
- Anaplerotic Reactions: 1, 1
- TCA cycle;CO2 fixation: 1, 1
- Aminosugar metabolism: 1, 1
- Urea cycle/amino group metabolism: 1, 1
- N-Glycan biosynthesis: 1, 1
- Amino acid metabolism: Alanine, Aspartate and Glutamate metabolism: 1, 1
- Terpenoid backbone biosynthesis: 1, 1
- Transport, Peroxisomal: 1, 6
- Inorganic Ion Transport and Metabolism: 1, 1
- Fatty acid elongation: 1, 1
- Biosynthesis of steroids: Terpenoid backbone synthesis: 1, 1
- Pyridoxine Metabolism: 1, 1
- TCA cycle;Carbon fixation;CO2 fixation: 1, 1
- NO3 transport: 1, 1
- Methionine and cysteine metabolism: 1, 1
- Carbon fixation;Pyruvate metabolism: 1, 1
- Pentose phosphate pathway;Carbon fixation: 1, 1
- TCA cycle;Oxidative phosphorylation: 1, 1
- Stickland Reaction: 1, 1
- Cofactor biosynthesis: Riboflavin biosynthesis: 1, 1
- firefly bioluminescence: 1, 3
- Xylose Metabolism: 1, 2
- Carbohydrates and related molecules: 1, 2
- L-ascorbate biosynthesis I (L-galactose pathway): 1, 2
- D-sorbitol degradation I: 1, 1
- D-glucuronate degradation I: 1, 0
- L-ascorbate biosynthesis II (L-gulose pathway): 1, 7
- Transport, Outer Membrane Porin: 1, 1
- Transport, Outer Membrane: 1, 0
- proline to cytochrome bo oxidase electron transfer: 1, 2
- UREA CYCLE: 1, 1
- Glycine and Serine Metabolism: 1, 10

Biomass reaction spectral decomposition of growth room: Photon (380 to 750 nm, visible spectrum) [extracellular] => 4.11266e-05 Photon (281 to 306 nm, UVB) [cytoplasm] + 0.0754123 Photon (406 to 454 nm, indigo/blue) [thylakoid] + 0.117406 Photon (378 to 482 nm, violet/blue) [thylakoid] + 0.0830332 Photon (417 to 472 nm, indigo/blue) [chloroplast] + 0.20333 Photon (608 to 666 nm, orange/red) [chloroplast] + 0.0570026 Photon (659 to 684 nm, red) [thylakoid] + 0.0643077 Photon (662 to 691 nm, red) [thylakoid] + 0.094128 Photon (451 to 526 nm, blue/green) [chloroplast]

Biomass reaction Biomass (autotrophic): 6.26301e-05 (6'R)-beta,epsilon-carotene [chloroplast] + 0.0168267 L-alanine [cytoplasm] + 1.2526e-05 all-trans-antheraxanthin [thylakoid] + 0.00715438 aldehydo-L-arabinose [cytoplasm] + 0.000136872 L-arginine [cytoplasm] + 0.0119921 L-asparagine [cytoplasm] + 0.0119921 L-aspartate [cytoplasm] + 0.000147202 2'-O-all-cis-5,9,12,15-octadecatetraenoyl-sulfoquinovosyldiacylglycerol (2'-18:4(5,9,12,15)/18:1(11Z)/16:0) [cytoplasm] + 0.00153177 2'-O-all-cis-5,9,12,15-octadecatetraenoyl-sulfoquinovosyldiacylglycerol (2'-18:4(5,9,12,15)/18:1(9Z)/16:0) [cytoplasm] + 0.00153177 2'-O-all-cis-5,9,12,15-octadecatetraenoyl-sulfoquinovosyldiacylglycerol (2'-18:4(5,9,12,15)/18:2(9Z,12Z)/16:0) [cytoplasm] + 0.00153177 2'-O-all-cis-5,9,12,15-octadecatetraenoyl-sulfoquinovosyldiacylglycerol (2'-18:4(5,9,12,15)/18:3(9Z,12Z,15Z)/16:0) [cytoplasm] + 0.00153177 2'-O-all-cis-5,9,12-octadecatrienoyl-sulfoquinovosyldiacylglycerol (2'-18:3(5,9,12)/18:1(11Z)/16:0) [cytoplasm] + 0.00121657 2'-O-all-cis-5,9,12-octadecatrienoyl-sulfoquinovosyldiacylglycerol (2'-18:3(5,9,12)/18:1(9Z)/16:0) [cytoplasm] + 0.000715672 2'-O-all-cis-5,9,12-octadecatrienoyl-sulfoquinovosyldiacylglycerol (2'-18:3(5,9,12)/18:2(9Z,12Z)/16:0) [cytoplasm] + 0.000749676 2'-O-all-cis-5,9,12-octadecatrienoyl-sulfoquinovosyldiacylglycerol (2'-18:3(5,9,12)/18:3(9Z,12Z,15Z)/16:0) [cytoplasm] + 4.87444 ATP [cytoplasm] + 0.000175364 9-cis-beta-carotene [thylakoid] + 0.0012526 chlorophyll a [thylakoid] + 0.00205547 chlorophyll b [thylakoid] + 0.0129446 CTP [cytoplasm] + 0.00236772 L-cysteine [cytoplasm] + 0.000270764 dATP [cytoplasm] + 0.000481358 dCTP [cytoplasm] + 0.00104906 Digalactosyldiacylglycerol (1-(9Z)-octadecenoyl,2-hexadecanoyl, 18:1(9Z)/16:0) [chloroplast] + 0.00079998 Digalactosyldiacylglycerol (1-(9Z)-octadecenoyl,2-(7Z)-hexadecenoyl, 18:1(9Z)/16:1(7Z)) [chloroplast] + 0.00079998 Digalactosyldiacylglycerol (1-(9Z)-octadecenoyl,2-(9Z)-hexadecenoyl, 18:1(9Z)/16:1(9Z)) [chloroplast] + 0.000982423 Digalactosyldiacylglycerol (1-(9Z)-octadecenoyl,2-(7Z,10Z)-hexadecadienoyl, 18:1(9Z)/16:2(7Z,10Z)) [chloroplast] + 0.00073566 Digalactosyldiacylglycerol (1-(9Z)-octadecenoyl,2-(4Z,7Z,10Z)-hexadecatrienoyl, 18:1(9Z)/16:3(4Z,7Z,10Z)) [chloroplast] + 0.00073566 Digalactosyldiacylglycerol (1-(9Z)-octadecenoyl,2-(7Z,10Z,13Z)-hexadecatrienoyl, 18:1(9Z)/16:3(7Z,10Z,13Z)) [chloroplast] + 0.000555528 Digalactosyldiacylglycerol (1-(9Z,12Z)-octadecadienoyl,2-hexadecanoyl, 18:2(9Z,12Z)/16:0) [chloroplast] + 0.000306445 Digalactosyldiacylglycerol (1-(9Z,12Z)-octadecadienoyl,2-(7Z)-hexadecenoyl, 18:2(9Z,12Z)/16:1(7Z)) [chloroplast] + 0.000306445 Digalactosyldiacylglycerol (1-(9Z,12Z)-octadecadienoyl,2-(9Z)-hexadecenoyl, 18:2(9Z,12Z)/16:1(9Z)) [chloroplast] + 0.000488887 Digalactosyldiacylglycerol (1-(9Z,12Z)-octadecadienoyl,2-(7Z,10Z)-hexadecadienoyl, 18:2(9Z,12Z)/16:2(7Z,10Z)) [chloroplast] + 0.000242124 Digalactosyldiacylglycerol (1-(9Z,12Z)-octadecadienoyl,2-(4Z,7Z,10Z)-hexadecatrienoyl, 18:2(9Z,12Z)/16:3(4Z,7Z,10Z)) [chloroplast] + 0.000242124 Digalactosyldiacylglycerol (1-(9Z,12Z)-octadecadienoyl,2-(7Z,10Z,13Z)-hexadecatrienoyl, 18:2(9Z,12Z)/16:3(7Z,10Z,13Z)) [chloroplast] + 0.000605467 Digalactosyldiacylglycerol (1-(9Z,12Z,15Z)-octadecatrienoyl,2-hexadecanoyl, 18:3(9Z,12Z,15Z)/16:0) [chloroplast] + 0.000808147 Digalactosyldiacylglycerol (1-(9Z,12Z,15Z)-octadecatrienoyl,2-(7Z,10Z)-hexadecadienoyl, 18:3(9Z,12Z,15Z)/16:2(7Z,10Z)) [chloroplast] + 0.000561384 Digalactosyldiacylglycerol (1-(9Z,12Z,15Z)-octadecatrienoyl,2-(4Z,7Z,10Z)-hexadecatrienoyl, 18:3(9Z,12Z,15Z)/16:3(4Z,7Z,10Z)) [chloroplast] + 0.000561384 Digalactosyldiacylglycerol (1-(9Z,12Z,15Z)-octadecatrienoyl,2-(7Z,10Z,13Z)-hexadecatrienoyl, 18:3(9Z,12Z,15Z)/16:3(7Z,10Z,13Z)) [chloroplast] + 0.000481358 dGTP [cytoplasm] + 2.49974e-05 Diacylglyceryl-N,N,N-trimethylhomoserine (18:1(9Z)/18:2(9Z,12Z)) [cytoplasm] + 5.01276e-05 Diacylglyceryl-N,N,N-trimethylhomoserine (18:1(9Z)/18:3(5Z,9Z,12Z)) [cytoplasm] + 3.3507e-05 Diacylglyceryl-N,N,N-trimethylhomoserine (18:1(9Z)/18:4(5Z,9Z,12Z,15Z)) [cytoplasm] + 9.25828e-06 Diacylglyceryl-N,N,N-trimethylhomoserine (18:2(9Z,12Z)/18:1(11Z)) [cytoplasm] + 9.25828e-06 Diacylglyceryl-N,N,N-trimethylhomoserine (18:2(9Z,12Z)/18:1(9Z)) [cytoplasm] + 5.0127e-05 Diacylglyceryl-N,N,N-trimethylhomoserine (18:2(9Z,12Z)/18:2(9Z,12Z)) [cytoplasm] + 0.000201042 Diacylglyceryl-N,N,N-trimethylhomoserine (18:2(9Z,12Z)/18:3(5Z,9Z,12Z)) [cytoplasm] + 9.33224e-06 Diacylglyceryl-N,N,N-trimethylhomoserine (18:2(9Z,12Z)/18:4(5Z,9Z,12Z,15Z)) [cytoplasm] + 4.1773e-05 Diacylglyceryl-N,N,N-trimethylhomoserine (18:3(9Z,12Z,15Z)/18:1(11Z)) [cytoplasm] + 4.1773e-05 Diacylglyceryl-N,N,N-trimethylhomoserine (18:3(9Z,12Z,15Z)/18:1(9Z)) [cytoplasm] + 0.000134386 Diacylglyceryl-N,N,N-trimethylhomoserine (18:3(9Z,12Z,15Z)/18:3(5Z,9Z,12Z)) [cytoplasm] + 5.05291e-05 Diacylglyceryl-N,N,N-trimethylhomoserine (18:3(9Z,12Z,15Z)/18:4(5Z,9Z,12Z,15Z)) [cytoplasm] + 0.000270764 dTTP [cytoplasm] + 0.0199786 D-galactose [cytoplasm] + 0.177306 alpha-D-glucose [cytoplasm] + 0.00513151 L-glutamine [cytoplasm] + 0.0151758 L-glutamate [cytoplasm] + 0.0146693 glycine [cytoplasm] + 0.0129446 GTP [cytoplasm] + 3.71297 H2O [cytoplasm] + 0.00224579 L-histidine [cytoplasm] + 0.00539268 L-isoleucine [cytoplasm] + 0.0129857 L-leucine [cytoplasm] + 8.1419e-05 loroxanthin [thylakoid] + 0.000156575 lutein [thylakoid] + 0.00759574 L-lysine [cytoplasm] + 0.0135482 D-mannose [cytoplasm] + 0.00294649 L-methionine [cytoplasm] + 0.000538952 Monogalactosyldiacylglycerol (1-(9Z)-octadecenoyl,2-hexadecanoyl, 18:1(9Z)/16:0) [chloroplast] + 0.000495692 Monogalactosyldiacylglycerol (1-(9Z)-octadecenoyl,2-(7Z)-hexadecenoyl, 18:1(9Z)/16:1(7Z)) [chloroplast] + 0.000495692 Monogalactosyldiacylglycerol (1-(9Z)-octadecenoyl,2-(9Z)-hexadecenoyl, 18:1(9Z)/16:1(9Z)) [chloroplast] + 0.000730187 Monogalactosyldiacylglycerol (1-(9Z)-octadecenoyl,2-(7Z,10Z)-hexadecadienoyl, 18:1(9Z)/16:2(7Z,10Z)) [chloroplast] + 0.000730187 Monogalactosyldiacylglycerol (1-(9Z)-octadecenoyl,2-(7Z,10Z,13Z)-hexadecatrienoyl, 18:1(9Z)/16:3(7Z,10Z,13Z)) [chloroplast] + 0.000874017 Monogalactosyldiacylglycerol (1-(9Z,12Z)-octadecadienoyl,2-hexadecanoyl, 18:2(9Z,12Z)/16:0) [chloroplast] + 0.000830757 Monogalactosyldiacylglycerol (1-(9Z,12Z)-octadecadienoyl,2-(7Z)-hexadecenoyl, 18:2(9Z,12Z)/16:1(7Z)) [chloroplast] + 0.000830757 Monogalactosyldiacylglycerol (1-(9Z,12Z)-octadecadienoyl,2-(9Z)-hexadecenoyl, 18:2(9Z,12Z)/16:1(9Z)) [chloroplast] + 0.00166224 Monogalactosyldiacylglycerol (1-(9Z,12Z)-octadecadienoyl,2-(7Z,10Z)-hexadecadienoyl, 18:2(9Z,12Z)/16:2(7Z,10Z)) [chloroplast] + 0.00106525 Monogalactosyldiacylglycerol (1-(9Z,12Z)-octadecadienoyl,2-(4Z,7Z,10Z)-hexadecatrienoyl, 18:2(9Z,12Z)/16:3(4Z,7Z,10Z)) [chloroplast] + 0.00106525 Monogalactosyldiacylglycerol (1-(9Z,12Z)-octadecadienoyl,2-(7Z,10Z,13Z)-hexadecatrienoyl, 18:2(9Z,12Z)/16:3(7Z,10Z,13Z)) [chloroplast] + 0.000402792 Monogalactosyldiacylglycerol (1-(9Z,12Z)-octadecadienoyl,2-(4Z,7Z,10Z,13Z)-hexadecatetraenoyl, 18:2(9Z,12Z)/16:4(4Z,7Z,10Z,13Z)) [chloroplast] + 0.000470618 Monogalactosyldiacylglycerol (1-(9Z,12Z,15Z)-octadecatrienoyl,2-hexadecanoyl, 18:3(9Z,12Z,15Z)/16:0) [chloroplast] + 0.00125884 Monogalactosyldiacylglycerol (1-(9Z,12Z,15Z)-octadecatrienoyl,2-(7Z,10Z)-hexadecadienoyl, 18:3(9Z,12Z,15Z)/16:2(7Z,10Z)) [chloroplast] + 0.000661853 Monogalactosyldiacylglycerol (1-(9Z,12Z,15Z)-octadecatrienoyl,2-(4Z,7Z,10Z)-hexadecatrienoyl, 18:3(9Z,12Z,15Z)/16:3(4Z,7Z,10Z)) [chloroplast] + 0.000661853 Monogalactosyldiacylglycerol (1-(9Z,12Z,15Z)-octadecatrienoyl,2-(7Z,10Z,13Z)-hexadecatrienoyl, 18:3(9Z,12Z,15Z)/16:3(7Z,10Z,13Z)) [chloroplast] + 0.00353398 Monogalactosyldiacylglycerol (1-(9Z,12Z,15Z)-octadecatrienoyl,2-(4Z,7Z,10Z,13Z)-hexadecatetraenoyl, 18:3(9Z,12Z,15Z)/16:4(4Z,7Z,10Z,13Z)) [chloroplast] + 6.8893e-05 neoxanthin [thylakoid] + 0.000238435 1-Phosphatidyl-D-myo-inositol (1-(11Z)-octadecenoyl,2-hexadecanoyl, 18:1(11Z)/16:0) [cytoplasm] + 3.20971e-05 1-Phosphatidyl-D-myo-inositol (1-(9Z)-octadecenoyl,2-hexadecanoyl, 18:1(9Z)/16:0) [cytoplasm] + 0.00142046 Phosphatidylethanolamine (18:0/18:3(5Z,9Z,12Z)) [cytoplasm] + 8.11607e-05 Phosphatidylethanolamine (18:0/18:4(5Z,9Z,12Z,15Z)) [cytoplasm] + 0.00148236 Phosphatidylethanolamine (18:1(11Z)/18:3(5Z,9Z,12Z)) [cytoplasm] + 1.57978e-05 Phosphatidylethanolamine (18:1(11Z)/18:4(5Z,9Z,12Z,15Z)) [cytoplasm] + 0.00148236 Phosphatidylethanolamine (18:1(9Z)/18:3(5Z,9Z,12Z)) [cytoplasm] + 4.78722e-07 Phosphatidylethanolamine (18:1(9Z)/18:4(5Z,9Z,12Z,15Z)) [cytoplasm] + 0.00229368 Phosphatidylethanolamine (18:2(9Z,12Z)/18:3(5Z,9Z,12Z)) [cytoplasm] + 0.00175907 Phosphatidylglycerol (1-(11Z)-octadecenoyl,2-hexadecanoyl, 18:1(11Z)/16:0) [chloroplast] + 0.000893044 Phosphatidylglycerol (1-(11Z)-octadecenoyl,2-(3E)-hexadecenoyl, 18:1(11Z)/16:1(3E)) [chloroplast] + 0.00175907 Phosphatidylglycerol (1-(9Z)-octadecenoyl,2-hexadecanoyl, 18:1(9Z)/16:0) [chloroplast] + 0.000893044 Phosphatidylglycerol (1-(9Z)-octadecenoyl,2-(3E)-hexadecenoyl, 18:1(9Z)/16:1(3E)) [chloroplast] + 0.00125711 Phosphatidylglycerol (1-(9Z,12Z)-octadecadienoyl,2-hexadecanoyl, 18:2(9Z,12Z)/16:0) [chloroplast] + 0.000391069 Phosphatidylglycerol (1-(9Z,12Z)-octadecadienoyl,2-(3E)-hexadecenoyl, 18:2(9Z,12Z)/16:1(3E)) [chloroplast] + 0.0012522 Phosphatidylglycerol (1-(9Z,12Z,15Z)-octadecatrienoyl,2-hexadecanoyl, 18:3(9Z,12Z,15Z)/16:0) [chloroplast] + 0.000386165 Phosphatidylglycerol (1-(9Z,12Z,15Z)-octadecatrienoyl,2-(3E)-hexadecenoyl, 18:3(9Z,12Z,15Z)/16:1(3E)) [chloroplast] + 0.00570932 L-phenylalanine [cytoplasm] + 0.00777778 L-proline [cytoplasm] + 0.00903483 L-serine [cytoplasm] + 0.000303765 Sulfoquinovosyldiacylglycerol (n-C16 0) [chloroplast] + 0.00104184 Sulfoquinovosyldiacylglycerol (1-(11Z)-octadecenoyl,2-hexadecanoyl, 18:1(11Z)/16:0) [chloroplast] + 0.00104184 Sulfoquinovosyldiacylglycerol (1-(9Z)-octadecenoyl,2-hexadecanoyl, 18:1(9Z)/16:0) [chloroplast] + 0.000528424 Sulfoquinovosyldiacylglycerol (1-(9Z,12Z)-octadecadienoyl,2-hexadecanoyl, 18:2(9Z,12Z)/16:0) [chloroplast] + 0.000563277 Sulfoquinovosyldiacylglycerol (1-(9Z,12Z,15Z)-octadecatrienoyl,2-hexadecanoyl, 18:3(9Z,12Z,15Z)/16:0) [chloroplast] + 0.0181368 Starch n=300 repeat units (80 repeat units amylose, 220 repeat units amylopectin, corresponds to maize starch) [chloroplast] + 0.000177562 TG(16:0/18:1(11Z)/16:0) [cytoplasm] + 0.000139966 TG(16:0/18:1(11Z)/18:0) [cytoplasm] + 0.000242337 1,2-di-(11Z-octadecenoyl)-3-hexadecanoyl-sn-glycerol [cytoplasm] + 0.000242337 1-(9Z-octadecenoyl)-2-(11Z-octadecenoyl)-3-hexadecanoyl-sn-glycerol [cytoplasm] + 0.000344106 Triacylglycerol (16:0/18:1(11Z)/18:3(5Z,9Z,12Z)) [cytoplasm] + 0.000161177 Triacylglycerol (16:0/18:1(11Z)/18:4(5Z,9Z,12Z,15Z)) [cytoplasm] + 0.000177562 1,3-dihexadecanoyl-2-(9Z-octadecenoyl)glycerol [cytoplasm] + 0.000139966 1-hexadecanoyl-2-(9Z)-octadecenoyl-3-octadecanoyl-sn-glycerol [cytoplasm] + 0.000242337 1-(11Z-octadecenoyl)-2-(9Z-octadecenoyl)-3-hexadecanoyl-sn-glycerol [cytoplasm] + 0.000242337 1,2-di-(9Z)-octadecenoyl-3-hexadecanoyl-sn-glycerol [cytoplasm] + 0.000344106 Triacylglycerol (16:0/18:1(9Z)/18:3(5Z,9Z,12Z)) [cytoplasm] + 0.000161177 Triacylglycerol (16:0/18:1(9Z)/18:4(5Z,9Z,12Z,15Z)) [cytoplasm] + 0.000139966 1-octadecanoyl-2-(9Z-octadecenoyl)-3-hexadecanoyl-sn-glycerol [cytoplasm] + 0.00010237 1,3-dioctadecanoyl-2-(9Z-octadecenoyl)-sn-glycerol [cytoplasm] + 0.000204741 TG(18:0/18:1(9Z)/18:1(11Z)) [cytoplasm] + 0.000204741 1,2-di-(9Z)-octadecenoyl-3-octadecanoyl-sn-glycerol [cytoplasm] + 0.000306509 Triacylglycerol (18:0/18:1(9Z)/18:3(5Z,9Z,12Z)) [cytoplasm] + 0.000156048 Triacylglycerol (18:0/18:1(9Z)/18:4(5Z,9Z,12Z,15Z)) [cytoplasm] + 0.000242337 1,2-di-(11Z-octadecenoyl)-3-hexadecanoyl-sn-glycerol [cytoplasm] + 0.000204741 TG(18:0/18:1(11Z)/18:1(11Z)) [cytoplasm] + 0.000307111 TG(18:1(11Z)/18:1(11Z)/18:1(11Z)) [cytoplasm] + 0.000307111 TG(18:1(11Z)/18:1(11Z)/18:1(9Z)) [cytoplasm] + 0.00040888 Triacylglycerol (18:1(11Z)/18:1(11Z)/18:3(5Z,9Z,12Z)) [cytoplasm] + 0.000156407 Triacylglycerol (18:1(11Z)/18:1(11Z)/18:4(5Z,9Z,12Z,15Z)) [cytoplasm] + 0.000242337 1-(11Z-octadecenoyl)-2-(9Z-octadecenoyl)-3-hexadecanoyl-sn-glycerol [cytoplasm] + 0.000204741 1-octadecanoyl-2-(9Z-octadecenoyl)-3-(11Z-octadecenoyl)-sn-glycerol [cytoplasm] + 0.000307111 TG(18:1(11Z)/18:1(9Z)/18:1(11Z)) [cytoplasm] + 0.000307111 TG(18:1(11Z)/18:1(9Z)/18:1(9Z)) [cytoplasm] + 0.00040888 Triacylglycerol (18:1(11Z)/18:1(9Z)/18:3(5Z,9Z,12Z)) [cytoplasm] + 0.000156407 Triacylglycerol (18:1(11Z)/18:1(9Z)/18:4(5Z,9Z,12Z,15Z)) [cytoplasm] + 0.000242337 1-hexadecanoyl-2-(9Z-octadecenoyl)-3-(11Z-octadecenoyl)-sn-glycerol [cytoplasm] + 0.000204741 TG(18:0/18:1(11Z)/18:1(9Z)) [cytoplasm] + 0.000307111 TG(18:1(11Z)/18:1(11Z)/18:1(9Z)) [cytoplasm] + 0.000307111 TG(18:1(9Z)/18:1(11Z)/18:1(9Z))[iso3] [cytoplasm] + 0.00040888 Triacylglycerol (18:1(9Z)/18:1(11Z)/18:3(5Z,9Z,12Z)) [cytoplasm] + 0.000156407 Triacylglycerol (18:1(9Z)/18:1(11Z)/18:4(5Z,9Z,12Z,15Z)) [cytoplasm] + 0.000242337 1,2-di-(9Z)-octadecenoyl-3-hexadecanoyl-sn-glycerol [cytoplasm] + 0.000204741 1,2-di-(9Z)-octadecenoyl-3-octadecanoyl-sn-glycerol [cytoplasm] + 0.000307111 TG(18:1(11Z)/18:1(9Z)/18:1(9Z)) [cytoplasm] + 0.000307111 Triacylglycerol (18:1(9Z)/18:1(9Z)/18:1(9Z)) [cytoplasm] + 0.00040888 Triacylglycerol (18:1(9Z)/18:1(9Z)/18:3(5Z,9Z,12Z)) [cytoplasm] + 0.000156407 Triacylglycerol (18:1(9Z)/18:1(9Z)/18:4(5Z,9Z,12Z,15Z)) [cytoplasm] + 0.00762329 L-threonine [cytoplasm] + 0.00155727 L-tryptophan [cytoplasm] + 0.000166331 tetradecanoate [chloroplast] + 0.0043195 L-tyrosine [cytoplasm] + 0.0072813 UTP [cytoplasm] + 0.00964453 L-valine [cytoplasm] + 4.3841e-05 all-trans-violaxanthin [thylakoid] + 0.000166331 14-hydroxytetradecanoate [chloroplast] + 3.7578e-05 (3R,3'R,13-cis)-b,b-Carotene-3,3'-diol [thylakoid] + 0.000853013 Phosphatidylcholine (18:2(9Z,12Z)/18:3(5Z,9Z,12Z)) [cytoplasm] + 0.000628046 Phosphatidylcholine(18:1(9Z)/18:2(9Z,12Z)) [cytoplasm] + 0.000557154 1,2-di-(9Z-octadecenoyl)-sn-glycero-3-phosphocholine [cytoplasm] + 0.000562217 1-octadecanoyl-2-(9Z-octadecenoyl)-sn-glycero-3-phosphocholine [cytoplasm] + 0.000633109 1-octadecanoyl-2-(9Z,12Z)-octadecadienoyl-sn-glycero-3-phosphocholine [cytoplasm] + 0.000787184 Phosphatidylcholine (18:0/18:3(5Z,9Z,12Z)) [cytoplasm] + 0.000557154 PC(18:1(11Z)/18:1(9Z)) [cytoplasm] + 0.000628046 PC(18:1(11Z)/18:2(9Z,12Z)) [cytoplasm] + 0.000782121 Phosphatidylcholine (18:1(11Z)/18:3(5Z,9Z,12Z)) [cytoplasm] => 4.87444 ADP [cytoplasm] + 4.87444 H+ [cytoplasm] + 4.87444 phosphate [cytoplasm]